Cardiolipin Biosynthesis CL(20:2(11Z,14Z)/14:0/22:5(4Z,7Z,10Z,13Z,16Z)/18:0) (SMP0661104)

Organism: Rattus norvegicus
Category: Metabolite Pathway / Metabolic
Propagated by homology from SMP0220571

Summary
Cardiolipin (CL) is an important component of the inner mitochondrial membrane where it constitutes about 20% of the total lipid composition. It is essential for the optimal function of numerous enzymes that are involved in mitochondrial energy metabolism (Wikipedia). Cardiolipin biosynthesis occurs mainly in the mitochondria, but there also exists an alternative synthesis route for CDP-diacylglycerol that takes place in the endoplasmic reticulum. This second route may supplement this pathway. All membrane-localized enzymes are coloured dark green in the image. First, dihydroxyacetone phosphate (or glycerone phosphate) from glycolysis is used by the cytosolic enzyme glycerol-3-phosphate dehydrogenase [NAD(+)] to synthesize sn-glycerol 3-phosphate. Second, the mitochondrial outer membrane enzyme glycerol-3-phosphate acyltransferase esterifies an acyl-group to the sn-1 position of sn-glycerol 3-phosphate to form 1-acyl-sn-glycerol 3-phosphate (lysophosphatidic acid or LPA). Third, the enzyme 1-acyl-sn-glycerol-3-phosphate acyltransferase converts LPA into phosphatidic acid (PA or 1,2-diacyl-sn-glycerol 3-phosphate) by esterifying an acyl-group to the sn-2 position of the glycerol backbone. PA is then transferred to the inner mitochondrial membrane to continue cardiolipin synthesis. Fourth, magnesium-dependent phosphatidate cytidylyltransferase catalyzes the conversion of PA into CDP-diacylglycerol. Fifth, CDP-diacylglycerol--glycerol-3-phosphate 3-phosphatidyltransferase synthesizes phosphatidylglycerophosphate (PGP). Sixth, phosphatidylglycerophosphatase and protein-tyrosine phosphatase dephosphorylates PGP to form phosphatidylglycerol (PG). Last, cardiolipin synthase catalyzes the synthesis of cardiolipin by transferring a phosphatidyl group from a second CDP-diacylglycerol to PG. It requires a divalent metal cation cofactor.

References
PMID 15057822, PMID 22673903, PMID 15489334, PMID 15632090